AGORA2 Bacillus thuringiensis serovar thuringiensis str IS5056: Glyoxylate and dicarboxylate metabolism
Organism: Bacillus thuringiensis serovar thuringiensis str IS5056
11 reactions and 15 genes.

- (R)-3-hydroxybutanoyl-CoA(4-) + Nicotinamide adenine dinucleotide phosphate <-> Acetoacetyl-CoA + proton + Nicotinamide adenine dinucleotide phosphate - reduced in the cytosol. (R)-3-Hydroxybutanoyl-CoA:NADP+ oxidoreductase, encoded by H175_RS06615.
- Formate + Nicotinamide adenine dinucleotide -> Carbon dioxide + Nicotinamide adenine dinucleotide - reduced in the cytosol. Formate Dehydrogenase (EC 1.2.1.2), encoded by (H175_RS17805 or H175_RS02915) or (H175_RS02910 or H175_RS17790).
- Oxidized ferredoxin + 2 L-glutamate <-> 2-Oxoglutarate + Reduced ferredoxin + L-glutamine in the cytosol. glu-L[c]:ferredoxin oxidoreductase (transaminating) (EC 1.4.7.1), encoded by 1286404.3.3681_5.peg.
- Coenzyme A + proton + L-malate <-> Acetyl-CoA + glyoxylate + Water in the cytosol. Glyoxylate synthase, reversible (EC 2.3.3.9), encoded by 1286404.3.1097_44.peg.
- glyoxylate + Water + Nicotinamide adenine dinucleotide -> 2 proton + Nicotinamide adenine dinucleotide - reduced + oxalate(2-) in the cytosol. Glyoxylate Oxidase, encoded by H175_RS06460 or H175_RS17710.
- glyoxylate + proton + Nicotinamide adenine dinucleotide - reduced -> glycolate + Nicotinamide adenine dinucleotide in the cytosol. Glycolate dehydrogenase (NAD) (EC 1.1.1.26), encoded by (H175_RS07110 or H175_RS24765) and (H175_RS07110 or H175_RS24765).
- glycolate + O2 -> glyoxylate + Hydrogen peroxide in the cytosol. Glycolate oxidase (EC 1.1.3.15), encoded by unknown gene and H175_RS06515.
- glyoxylate + proton + Nicotinamide adenine dinucleotide phosphate - reduced -> glycolate + Nicotinamide adenine dinucleotide phosphate in the cytosol. Glycolate Dehydrogenase (NADP) (EC 1.1.1.79), encoded by (H175_RS24765 or H175_RS07110) and (H175_RS07110 or H175_RS24765).
- 2-phosphonatoglycolate(3-) + Water -> glycolate + hydrogenphosphate in the cytosol. Phosphoglycolate Phosphatase (EC 3.1.3.18), encoded by H175_RS15215 or H175_RS11015.
- 2-Hydroxy-3-oxopropanoate + proton + Nicotinamide adenine dinucleotide - reduced -> D-glycerate + Nicotinamide adenine dinucleotide in the cytosol. tartronate semialdehyde reductase irreversible, encoded by H175_RS20410.
- 2-Hydroxy-3-oxopropanoate + proton + Nicotinamide adenine dinucleotide phosphate - reduced <-> D-glycerate + Nicotinamide adenine dinucleotide phosphate in the cytosol. tartronate semialdehyde reductase, NADP (EC 1.1.1.60), encoded by H175_RS20410.

Genes: H175_RS06615, H175_RS17805, H175_RS02915, H175_RS02910, H175_RS17790, 1286404.3.3681_5.peg, H175_RS06460, H175_RS17710, 1286404.3.1097_44.peg, H175_RS07110, H175_RS24765, H175_RS06515, H175_RS15215, H175_RS11015, H175_RS20410